1261057.4 (emmamglass/bacterialvaginosis_interactions): Starch and sucrose metabolism
Organism: Gardnerella vaginalis JCP7275
8 reactions and 11 genes.
The model file names no subsystems; reactions are grouped by the subsystem or pathway that their identifiers have in BiGG, VMH, KEGG or MetaCyc, so a group may be only a fragment of its pathway.
Gene identifiers with a prefix, such as noa:BKM31_32915, appear to be sequence matches in KEGG and can belong to other species.

1. D-Glucoside glucohydrolase (rxn06403_c), EC 3.2.1.21
   D-Glucoside + H2O ⇌ D-Glucose + ROH  (cytosol)
   Genes: noa:BKM31_32915

2. Cellobiose Glucohydrolase (rxn33580_c), EC 3.2.1.21
   CELB + H2O ⇌ 2 beta-D-Glucose  (cytosol)
   Genes: noa:BKM31_32915

3. Isomaltose 6-alpha-D-glucanohydrolase (rxn15233_c), EC 3.2.1.10
   Brachiose + H2O ⇌ beta-D-Glucose + ALPHA-D-GLUCOSE  (cytosol)
   Genes: gvg:HMPREF0421_20204

4. maltose glucohydrolase (rxn32595_c), EC 3.2.1.20
   Maltose + H2O ⇌ 2 ALPHA-D-GLUCOSE  (cytosol)
   Genes: ane:AN27039_2097 or bfr:BF1397

5. R06088 (rxn28256_c), EC 3.2.1.20, 3.2.1.26, 3.2.1.48
   H2O + Sucrose ⇌ ALPHA-D-GLUCOSE + FRUCTOSE  (cytosol)
   Genes: ane:AN27039_2097 or bfr:BF1397

6. Hexokinase (rxn38344_c), EC 2.7.1.1, 2.7.1.4
   FRUCTOSE + ATP ⇌ ADP + H+ + 6-O-phosphonato-beta-D-fructofuranose  (cytosol)
   Genes: gvg:HMPREF0421_21188

7. 1,4-alpha-D-Glucan:orthophosphate alpha-D-glucosyltransferase (rxn31426_c), EC 2.4.1.1
   Glucose-1-phosphate + Amylose ⇌ Phosphate + Starch  (cytosol)
   Genes: gvg:HMPREF0421_20239 or gva:HMPREF0424_0610 or gvg:HMPREF0421_20150 or gvg:HMPREF0421_21288 or gvg:HMPREF0421_20237

8. beta-D-Glucose 1-phosphate 1,6-phosphomutase (rxn01967_c), EC 5.4.2.6
   beta-D-Glucose 1-phosphate ⇌ beta-D-Glucose 6-phosphate  (cytosol)
   Genes: aarg:Aargi30884_05980

Genes: noa:BKM31_32915, gvg:HMPREF0421_20239, gva:HMPREF0424_0610, gvg:HMPREF0421_20150, gvg:HMPREF0421_21288, gvg:HMPREF0421_20237, gvg:HMPREF0421_20204, gvg:HMPREF0421_21188, ane:AN27039_2097, bfr:BF1397, aarg:Aargi30884_05980